gaz_fluxes_update (AzizBenA/iABA974_SoF1_GEM): Tyrosine metabolism
Organism: an organism or community that the file does not name
5 reactions and 4 genes.
The model file names no subsystems; reactions are grouped by the subsystem or pathway that their identifiers have in BiGG, VMH, KEGG or MetaCyc, so a group may be only a fragment of its pathway.

- Homogentisate + O2 → 4 Maleylacetoacetate + H+ in the cytosol. Homogentisateoxygen 1 2 oxidoreductase  decyclizing (EC 1.13.11.5), no gene assigned.
- 4 Maleylacetoacetate → 4 Fumarylacetoacetate in the cytosol. Maleylacetoacetate isomerase (EC 5.2.1.2), no gene assigned.
- 4 Fumarylacetoacetate + H2O → Acetoacetate + Fumarate + H+ in the cytosol. Fumarylacetoacetase (EC 3.7.1.2), no gene assigned.
- 2-Hydroxyhepta-2-4-dienedioate ⇌ 2-Oxohept-3-ene-1,7-dioate in the cytosol. 2-hydroxyhepta-2,4-diene-1,7-dioate isomerase, encoded by AAFOLC_07215 or AAFOLC_08715 or AAFOLC_16100.
- 2-Oxohept-3-ene-1,7-dioate + H2O → 2,4-Dihydroxyhept-2-enedioate in the cytosol. 2-oxo-hept-3-ene-1,7-dioate hydratase (EC 4.2.1.-), encoded by AAFOLC_18640.